Path2Models BMID000000142526: Fatty acid degradation
Organism: Streptococcus agalactiae serotype Ia (strain GD201008-001)
4 reactions and 4 genes.
The model assigns no subsystems; reactions are grouped by the KEGG pathway of their KEGG reaction, so a group may be only a fragment of its pathway. Arrows are two-way because the pipeline did not curate directions.

1. butanoyl-CoA:acetyl-CoA C-butanoyltransferase, EC 2.3.1.155, 2.3.1.16, 2.3.1.9
   CoA + 3-oxohexanoyl-CoA ⇌ acetyl-CoA(4-) + butanoyl-CoA  (intracellular)
   Genes: A964_0496
   KEGG R01177

2. Acetyl-CoA:acetyl-CoA C-acetyltransferase, EC 2.3.1.16, 2.3.1.9
   CoA + acetoacetyl-CoA(4-) ⇌ 2 acetyl-CoA(4-)  (intracellular)
   Genes: A964_0496
   KEGG R00238

3. primary_alcohol:NAD+ oxidoreductase, EC 1.1.1.1, 1.1.1.71
   H(+) + NADH(2-) + aldehyde ⇌ NAD(+) + a primary alcohol  (intracellular)
   Genes: A964_0052 or A964_0053
   KEGG R00623, R07326

4. (S)-3-Hydroxybutanoyl-CoA:NAD+ oxidoreductase, EC 1.1.1.157, 1.1.1.211, 1.1.1.35
   H(+) + NADH(2-) + acetoacetyl-CoA(4-) ⇌ (S)-3-hydroxybutanoyl-CoA(4-) + NAD(+)  (intracellular)
   Genes: A964_1577
   KEGG R01975